Cell Envelope Biosynthesis in an organism or community that the file does not name
Subsystem of bin33.mdl (vicru93/Community-scale-metabolic-modelling-in-AD), a genome-scale metabolic model of an organism or community that the file does not name. It holds 7 reactions and 7 genes.
The model file names no subsystems; reactions are grouped by the subsystem or pathway that their identifiers have in BiGG, VMH, KEGG or MetaCyc, so a group may be only a fragment of its pathway.

- ATP + ACP + hexadecenoate => PPi + AMP + 2 H+ + Hexadecenoyl-ACP in the cytosol. acyl-[acyl-carrier-protein] synthetase  (n-C16:1) (EC 6.2.1.20), encoded by bin33.fa_assembly.RAST.CDS.2136 and bin33.fa_assembly.RAST.CDS.2136_mRNA and bin33.fa_assembly.RAST.CDS.141 and bin33.fa_assembly.RAST.CDS.141_mRNA.
- (R)-3-hydroxy-cis-dodec-5-enoyl-[acyl-carrier protein] <=> H2O + trans-3-cis-5-dodecenoyl-[acyl-carrier protein] in the cytosol. 3-hydroxyacyl-[acyl-carrier-protein] dehydratase (n-C12:1) (EC 4.2.1.61), encoded by bin33.fa_assembly.RAST.CDS.1393_mRNA and bin33.fa_assembly.RAST.CDS.1393.
- ATP + ddca + ACP => PPi + AMP + H+ + Dodecanoyl-ACP in the cytosol. laurate-[acyl-carrier-protein] ligase (EC 6.2.1.20), encoded by bin33.fa_assembly.RAST.CDS.2136 and bin33.fa_assembly.RAST.CDS.2136_mRNA and bin33.fa_assembly.RAST.CDS.141 and bin33.fa_assembly.RAST.CDS.141_mRNA.
- R-3-Hydroxyoctadecanoyl-acyl-carrierprotein- <=> H2O + trans-octadec-2-enoyl-[acyl-carrier protein] in the cytosol. 3-hydroxyacyl-[acyl-carrier-protein] dehydratase (n-C18:0) (EC 4.2.1.61), encoded by bin33.fa_assembly.RAST.CDS.1393_mRNA and bin33.fa_assembly.RAST.CDS.1393.
- NADH + H+ + trans-octadec-2-enoyl-[acyl-carrier protein] <=> NAD + Octadecanoyl-ACP in the cytosol. enoyl-[acyl-carrier-protein] reductase (NADH) (n-C18:0) (EC 1.3.1.9), encoded by bin33.fa_assembly.RAST.CDS.1388.
- ATP + ACP + tetradecenoate => PPi + AMP + 2 H+ + Tetradecenoyl-ACP in the cytosol. acyl-[acyl-carrier-protein] synthetase  (n-C14:1) (EC 6.2.1.20), encoded by bin33.fa_assembly.RAST.CDS.2136 and bin33.fa_assembly.RAST.CDS.2136_mRNA and bin33.fa_assembly.RAST.CDS.141 and bin33.fa_assembly.RAST.CDS.141_mRNA.
- (R)-3-hydroxy-cis-myristol-7-eoyl-[acyl-carrier protein] <=> H2O + trans-3-cis-7-myristoleoyl-[acyl-carrier protein] in the cytosol. 3-hydroxyacyl-[acyl-carrier-protein] dehydratase (n-C14:1) (EC 4.2.1.61), encoded by bin33.fa_assembly.RAST.CDS.1393_mRNA and bin33.fa_assembly.RAST.CDS.1393.